One subsystem of AGORA2 Blautia torques ERR1022325, a genome-scale metabolic model of Blautia torques ERR1022325, version 2.01: 3 reactions and 5 genes.

1. prephenate dehydrogenase, EC 1.3.1.12
   NAD+ + Prephenate → 3-(4-hydroxyphenyl)pyruvate + CO2 + NADH  (cytosol)
   Genes: ERR1022325.contigs.RAST.CDS.260

2. Tyrosine Transaminase, EC 2.6.1.1, 2.6.1.5, 2.6.1.57, 2.6.1.9
   2-Oxoglutarate + L-tyrosine ⇌ 3-(4-hydroxyphenyl)pyruvate + L-glutamate  (cytosol)
   Genes: (ERR1022325.contigs.RAST.CDS.414 or ERR1022325.contigs.RAST.CDS.1139 or ERR1022325.contigs.RAST.CDS.1367) or ERR1022325.contigs.RAST.CDS.1367 or (unknown gene and ERR1022325.contigs.RAST.CDS.1368)

3. PrephenateNADP+ oxidoreductase(decarboxylating), EC 1.3.1.13
   NADP+ + Prephenate → 3-(4-hydroxyphenyl)pyruvate + CO2 + NADPH  (cytosol)
   Genes: ERR1022325.contigs.RAST.CDS.260

Genes: ERR1022325.contigs.RAST.CDS.260, ERR1022325.contigs.RAST.CDS.414, ERR1022325.contigs.RAST.CDS.1139, ERR1022325.contigs.RAST.CDS.1367, ERR1022325.contigs.RAST.CDS.1368

Subsystem: Tyrosine metabolism